blankName (saracardoso/Metabolic_Models): Histidine metabolism
Organism: Homo sapiens
15 reactions and 45 genes.

1. MAR04658, EC 2.1.2.5
   5-formiminotetrahydrofolate + glutamate → H+ + N-formimino-L-glutamate + THF  (cytosol)
   Genes: FTCD
   Evidence: PMID 10773664, 13672973, 14697341, 15272307, 7050870, 9677387 Closed in the default model.

2. Formation of homocarnosine (MAR04606), EC 6.3.2.11
   4-aminobutyrate + ATP + histidine → AMP + H+ + homocarnosine + PPi  (cytosol)
   Genes: CARNS1
   Evidence: PMID 448355, 487087

3. Hydrolysis of homocarnosine (MAR04607), EC 3.4.13.18, 3.4.13.20
   H2O + homocarnosine → 4-aminobutyrate + histidine  (cytosol)
   Genes: CNDP2 or CNDP1
   Evidence: PMID 2334521, 4026801

4. MAR04428, EC 4.1.1.22, 4.1.1.28
   H+ + histidine → CO2 + histamine  (cytosol)
   Genes: DDC or HDC
   Evidence: PMID 11513473, 6778871

5. MAR04429, EC 2.1.1.8
   histamine + SAM → H+ + N-methylhistamine + SAH  (cytosol)
   Genes: HNMT

6. MAR04430, EC 1.4.3.4
   H2O + N-methylhistamine + O2 → H+ + H2O2 + methylimidazole-acetaldehyde + NH3  (cytosol)
   Genes: AOC1 or MAOB or AOC3 or AOC2 or MAOA

7. MAR04431, EC 1.2.1.5
   H2O + methylimidazole-acetaldehyde + NAD+ → 2 H+ + methylimidazoleacetic acid + NADH  (cytosol)
   Genes: ALDH3B1 or ALDH3A1 or ALDH3B2 or ALDH1A3

8. MAR08783, EC 1.4.3.6, 1.4.3.21, 1.4.3.22
   H2O + histamine + O2 → H+ + H2O2 + imidazole-4-acetaldehyde + NH3  (cytosol)
   Genes: AOC1 or AOC3 or AOC2

9. MAR08784, EC 1.2.1.3
   H2O + imidazole-4-acetaldehyde + NAD+ → 2 H+ + imidazole-4-acetate + NADH  (cytosol)
   Genes: ALDH3A2 or ALDH2 or ALDH1B1 or ALDH9A1 or ALDH7A1

10. MAR04437, EC 4.3.1.3
   histidine → H+ + NH3 + urocanate  (cytosol)
   Genes: HAL
   Evidence: PMID 9432011

11. MAR04712, EC 4.2.1.49
   H2O + urocanate → 4-imidazolone-5-propanoate  (cytosol)
   Genes: UROC1
   Evidence: PMID 14702039 Closed in the default model.

12. MAR04660, EC 3.5.2.7
   4-imidazolone-5-propanoate + H2O → H+ + N-formimino-L-glutamate  (cytosol)
   Genes: AMDHD1
   Evidence: PMID 13739526, 13914653 Closed in the default model.

13. Formation of Methyl-Histidine (MAR09939), EC 2.1.1.-
   histidine + SAM ⇌ H+ + SAH + 3-Methylhistidine  (cytosol)
   Evidence: PMID 21962087

14. MAR05338, EC 2.3.1.199
   acetyl-CoA + S-[2-carboxy-1-(1H-imidazol-4-yl)ethyl]-L-cysteine → CoA + H+ + N-acetyl-S-[2-carboxy-1-(1H-imidazol-4-yl)ethyl]-L-cysteine  (cytosol)
   Genes: ELOVL5 or ELOVL1 or ELOVL4 or ELOVL3 or ELOVL7 or ELOVL6 or ELOVL2
   Evidence: PMID 8898873, 11669511 Closed in the default model.

15. MAR05339, EC 3.5.1.-
   H2O + N-acetyl-S-[2-carboxy-1-(1H-imidazol-4-yl)ethyl]-L-cysteine → acetate + S-[2-carboxy-1-(1H-imidazol-4-yl)ethyl]-L-cysteine  (cytosol)
   Genes: SIRT2 or SIRT6 or ACER3 or SIRT1 or SIRT5 or OARD1 or ACY3 or MACROD1 or NAAA or SIRT3 or NTAQ1 or NTAN1 or MACROD2 or SIRT7
   Evidence: PMID 11669511, 8898873 Closed in the default model.

Genes: CARNS1, CNDP2, CNDP1, DDC, HDC, HNMT, AOC1, MAOB, AOC3, AOC2, MAOA, ALDH3B1, ALDH3A1, ALDH3B2, ALDH1A3, HAL, FTCD, AMDHD1, UROC1, ELOVL5, ELOVL1, ELOVL4, ELOVL3, ELOVL7, ELOVL6, ELOVL2, SIRT2, SIRT6, ACER3, SIRT1, SIRT5, OARD1, ACY3, MACROD1, NAAA, SIRT3, NTAQ1, NTAN1, MACROD2, SIRT7, ALDH3A2, ALDH2, ALDH1B1, ALDH9A1, ALDH7A1